One subsystem of Bordetella_SEED_model (Devlin-Moyer/macaw), a genome-scale metabolic model of an organism or community that the file does not name: 3 reactions and 2 genes.
The model file names no subsystems; reactions are grouped by the subsystem or pathway that their identifiers have in BiGG, VMH, KEGG or MetaCyc, so a group may be only a fragment of its pathway.

- H2O + DNTP <=> H+ + PNP + DETP in the cytosol_0. rxn03721 (EC 3.1.8.1), encoded by BP2275.
- H2O + Paraoxon <=> H+ + PNP + Diethylphosphoric acid in the cytosol_0. rxn03837 (EC 3.1.8.1), encoded by BP2275.
- H+ + 4-Hydroxybenzoate <=> CO2 + Phenol in the cytosol_0. 4 hydroxybenzoate carboxy lyase phenol forming (EC 4.1.1.61), encoded by BP1294.

Genes: BP2275, BP1294

Subsystem: Aminobenzoate degradation